One subsystem of Enterobacter_3 (cgj-tang/MAMBO_MCMC_run), a genome-scale metabolic model of Enterobacter sp. 638: 34 reactions and 40 genes.
The model file names no subsystems; reactions are grouped by the subsystem or pathway that their identifiers have in BiGG, VMH, KEGG or MetaCyc, so a group may be only a fragment of its pathway.

reaction | equation | compartment | EC | gene rule | PMID
Creatinine iminohydrolase | H2O + H+ + Creatinine <-> NH3 + N-Methylhydantoin | cytosol_0 | 3.5.4.1, 3.5.4.21 | fig|399742.10.peg.2344 | -
1-Pyrroline-4-hydroxy-2-carboxylate aminohydrolase (decyclizing) | NH3 + 2,5-Dioxopentanoate -> H2O + H+ + 1-Pyrroline-4-hydroxy-2-carboxylate | cytosol_0 | 3.5.4.22 | fig|399742.10.peg.1016 | -
gamma-glutamyl-gamma aminobutyric acid dehydrogenase | H2O + NADP + gamma-glutamyl-gamma-butyraldehyde -> NADPH + 2 H+ + gamma-Glutamyl-GABA | cytosol_0 | 1.2.1.- | fig|399742.10.peg.4003 | -
L-Arginine iminohydrolase | H2O + L-Arginine -> NH3 + Citrulline | cytosol_0 | 3.5.3.6 | (fig|399742.10.peg.580) or (fig|399742.10.peg.580) | -
Proline dehydrogenase | FAD + L-Proline <-> FADH2 + 1-Pyrroline-5-carboxylate | cytosol_0 | 1.5.99.8 | fig|399742.10.peg.1679 | -
L-Proline:NADP+ 5-oxidoreductase | NADP + L-Proline <-> NADPH + 2 H+ + 1-Pyrroline-5-carboxylate | cytosol_0 | 1.5.1.2 | fig|399742.10.peg.991 | -
L-Proline:NAD+ 5-oxidoreductase | NAD + L-Proline <-> NADH + 2 H+ + 1-Pyrroline-5-carboxylate | cytosol_0 | 1.5.1.2 | fig|399742.10.peg.991 | -
N2-Acetyl-L-ornithine:2-oxoglutarate aminotransferase | 2-Oxoglutarate + N-Acetylornithine <-> L-Glutamate + 2-Acetamido-5-oxopentanoate | cytosol_0 | 2.6.1.11 | fig|399742.10.peg.3948 | -
N2-succinyl-L-ornithine:2-oxoglutarate 5-aminotransferase | 2-Oxoglutarate + N2-Succinyl-L-ornithine <-> L-Glutamate + N-Succinyl-L-glutamate 5-semialdehyde | cytosol_0 | 2.6.1.13, 2.6.1.81 | fig|399742.10.peg.1837 | -
ATP:L-glutamate 5-phosphotransferase | ATP + L-Glutamate <-> ADP + L-Glutamyl 5-phosphate | cytosol_0 | 2.7.2.11 | (fig|399742.10.peg.902) or (fig|399742.10.peg.3721) | -
L glutamate 5 semialdehyde NADP 5 oxidoreductase phosphorylating | NADPH + H+ + L-Glutamyl 5-phosphate -> NADP + Phosphate + L-Glutamate5-semialdehyde | cytosol_0 | 1.2.1.41 | fig|399742.10.peg.903 | -
L-glutamate 5-semialdehyde dehydratase (spontaneous) | L-Glutamate5-semialdehyde -> H2O + H+ + 1-Pyrroline-5-carboxylate | cytosol_0 | - | unknown gene | -
L-Glutamate 5-semialdehyde:NAD+ oxidoreductase | H2O + NAD + L-Glutamate5-semialdehyde -> NADH + L-Glutamate + 2 H+ | cytosol_0 | 1.2.1.88, 1.5.1.12 | fig|399742.10.peg.1679 | -
Acetyl-CoA:L-glutamate N-acetyltransferase | Acetyl-CoA + L-Glutamate -> CoA + H+ + N-Acetyl-L-glutamate | cytosol_0 | 2.3.1.1 | fig|399742.10.peg.3420 | -
ATP:N-acetyl-L-glutamate 5-phosphotransferase | ATP + N-Acetyl-L-glutamate <-> ADP + n-acetylglutamyl-phosphate | cytosol_0 | 2.7.2.8 | (fig|399742.10.peg.4192) or (fig|399742.10.peg.4192) | -
N acetyl L glutamate 5 semialdehyde NADP 5 oxidoreductase phosphrylating | NADPH + H+ + n-acetylglutamyl-phosphate -> NADP + Phosphate + 2-Acetamido-5-oxopentanoate | cytosol_0 | 1.2.1.38 | fig|399742.10.peg.4193 | -
putrescine:2-oxoglutarate aminotransferase | 2-Oxoglutarate + Putrescine <-> L-Glutamate + 4-Aminobutanal | cytosol_0 | 2.6.1.29, 2.6.1.82 | fig|399742.10.peg.3687 | -
N-succinyl-L-glutamate amidohydrolase | H2O + N-Succinyl-L-glutamate <-> L-Glutamate + Succinate | cytosol_0 | 3.5.1.96 | (fig|399742.10.peg.1841) or (fig|399742.10.peg.1841) | -
4-aminobutanal:NAD+ 1-oxidoreductase | H2O + NAD + 4-Aminobutanal -> NADH + 2 H+ + GABA | cytosol_0 | 1.2.1.-, 1.2.1.19, 1.2.1.3 | (fig|399742.10.peg.2275) or (fig|399742.10.peg.4003) or (fig|399742.10.peg.2100) | -
4-Guanidinobutanoate amidinohydrolase | H2O + 4-Guanidinobutanoate <-> Urea + GABA | cytosol_0 | 3.5.3.7 | fig|399742.10.peg.3954 | -
L Arginine 4 aminobutanoate amidinotransferase | L-Arginine + GABA <-> Ornithine + 4-Guanidinobutanoate | cytosol_0 | 2.1.4.1 | (fig|399742.10.peg.3106) or (fig|399742.10.peg.698) or (fig|399742.10.peg.1456) | -
L ornithine carboxy lyase putrescine forming | Ornithine + H+ -> CO2 + Putrescine | cytosol_0 | 4.1.1.17 | ((fig|399742.10.peg.3542) or (fig|399742.10.peg.1341)) or (fig|399742.10.peg.3445) | -
N2-Acetyl-L-ornithine amidohydrolase | H2O + N-Acetylornithine <-> Acetate + Ornithine | cytosol_0 | 3.5.1.14, 3.5.1.16 | (fig|399742.10.peg.4194) or (fig|399742.10.peg.2155) | -
Carbamoyl-phosphate:L-ornithine carbamoyltransferase | Ornithine + Carbamoylphosphate -> Phosphate + H+ + Citrulline | cytosol_0 | 2.1.3.3 | (fig|399742.10.peg.587) or (fig|399742.10.peg.578) | -
N-succinyl-L-glutamate 5-semialdehyde:NAD+ oxidoreductase | H2O + NAD + N-Succinyl-L-glutamate 5-semialdehyde -> NADH + 2 H+ + N-Succinyl-L-glutamate | cytosol_0 | 1.2.1.-, 1.2.1.71 | fig|399742.10.peg.1839 | -
4-Guanidinobutanamide amidohydrolase | H2O + 4-Guanidinobutanamide -> NH3 + 4-Guanidinobutanoate | cytosol_0 | 3.5.1.4 | (fig|399742.10.peg.1297) or (fig|399742.10.peg.890) | -
L arginine carboxy lyase agmatine forming | L-Arginine + H+ -> CO2 + Agmatine | cytosol_0 | 4.1.1.19 | fig|399742.10.peg.3504 | -
Agmatine amidinohydrolase | H2O + Agmatine -> Urea + Putrescine | cytosol_0 | 3.5.3.11 | fig|399742.10.peg.3503 | -
succinyl-CoA:L-arginine N2-succinyltransferase | L-Arginine + Succinyl-CoA -> CoA + H+ + N2-Succinyl-L-arginine | cytosol_0 | 2.3.1.109 | fig|399742.10.peg.1838 | -
N2-succinyl-L-arginine iminohydrolase (decarboxylating) | 2 H2O + 2 H+ + N2-Succinyl-L-arginine -> CO2 + 2 NH3 + N2-Succinyl-L-ornithine | cytosol_0 | 2.6.1.69, 3.5.3.23 | (fig|399742.10.peg.1840) or (fig|399742.10.peg.580) | -
carbamoyl-phosphate:N2-acetyl-L-ornithine carbamoyltransferase | Carbamoylphosphate + N-Acetylornithine -> Phosphate + H+ + N-Acetyl-L-citrulline | cytosol_0 | 2.1.3.9 | (fig|399742.10.peg.3107) or (fig|399742.10.peg.3501) | -
trans 4 Hydroxy L proline acceptor oxidoreductase | FAD + trans-4-Hydroxy-L-proline <-> FADH2 + 3-Hydroxy-L-1-pyrroline-5-carboxylate | cytosol_0 | 1.5.-.- | fig|399742.10.peg.1679 | -
rxn05126 | H2O + NAD + gamma-glutamyl-gamma-butyraldehyde -> NADH + 2 H+ + gamma-Glutamyl-GABA | cytosol_0 | 1.2.1.- | fig|399742.10.peg.4003 | -
Urea-1-carboxylate amidohydrolase | H2O + 3 H+ + Allophanate -> 2 CO2 + 2 NH3 | cytosol_0 | 3.5.1.54 | (fig|399742.10.peg.1350) and (fig|399742.10.peg.1351) | -

Subsystem: Arginine and proline metabolism